One subsystem of 28131.7 (emmamglass/PATHGENN), a genome-scale metabolic model of Prevotella intermedia: 3 reactions and 2 genes.
The model file names no subsystems; reactions are grouped by the subsystem or pathway that their identifiers have in BiGG, VMH, KEGG or MetaCyc, so a group may be only a fragment of its pathway.
Identifiers like pit:PIN17_A1360 are KEGG genes, often of other species, which seem to stand in for this genome's matching genes.

reaction | equation | compartment | EC | gene rule | PMID
Transketolase, Putative | D-fructose-6-phosphate + Glyceraldehyde3-phosphate <-> D-Erythrose4-phosphate + D-Xylulose5-phosphate | cytosol | 2.2.1.1 | pit:PIN17_A1360 | -
Sedoheptulose 1,7-Bisphosphate D-Glyceraldehyde-3-Phosphate-Lyase | Glycerone-phosphate + D-Erythrose4-phosphate <-> Sedoheptulose 1,7-bisphosphate | cytosol | 4.1.2.-, 4.1.2.13 | pit:PIN17_A1057 | -
Sedoheptulose 1,7-bisphosphate 1-phosphohydrolase | H2O + Sedoheptulose 1,7-bisphosphate -> Phosphate + Sedoheptulose7-phosphate | cytosol | 3.1.3.11, 3.1.3.37 | - | -

Subsystem: Carbon fixation in photosynthetic organisms